One subsystem of AGORA2 Escherichia coli MP021017 12, a genome-scale metabolic model of Escherichia coli MP021017 12, version 2.01: 8 reactions and 9 genes.

1. UDP-apiose:apigenin 7-O-beta-D-glucoside 2-O-beta-D-apiofuranosyltransferase
   Apigenin 7-O-beta-D-glucoside + UDP-apiose <-> Apigenin 7-O-[beta-D-apiosyl-(1->2)-beta-D-glucoside] + proton + UDP  (cytosol)
   Genes: ECMP02101712_RS21220

2. ATP:L-arabinose 1-phosphotransferase
   L-arabinose + ATP <-> ADP + beta-L-Arabinose 1-phosphate  (cytosol)
   Genes: ECMP02101712_RS03995 or WP_000144074.1

3. a-galactosidase (stachyose), EC 3.2.1.22
   Water + Stachyose <-> D-Galactose + Raffinose  (cytosol)
   Genes: ECMP02101712_RS00895 or WP_000433621.1 or ECMP02101712_RS02935

4. Raffinose galactohydrolase, EC 3.2.1.22
   Water + Raffinose -> D-Galactose + Sucrose  (cytosol)
   Genes: ECMP02101712_RS02935 or WP_000433621.1 or ECMP02101712_RS00895

5. sucrose hydrolyzing enzyme, EC 3.2.1.26
   Water + Sucrose -> D-Fructose + D-glucose  (cytosol)
   Genes: ECMP02101712_RS19915

6. raffinose hydrolyzing enzyme, EC 3.2.1.26
   Water + Raffinose -> D-Fructose + Melibiose  (cytosol)
   Genes: ECMP02101712_RS00885

7. a-galactosidase (melibiose), EC 3.2.1.22
   Water + Melibiose -> D-Galactose + D-glucose  (cytosol)
   Genes: ECMP02101712_RS00895 or WP_000433621.1 or ECMP02101712_RS02935

8. Vicianin hydrolase
   Benzaldehyde cyanohydrin + Vicianose <-> Water + (R)-Vicianin  (cytosol)
   Genes: ECMP02101712_RS05050

Subsystem: Plant polysaccharide degradation